One subsystem of 2751_or_mb1_mdr_rdr_dp_mb2_lib_bz_fix (JorgeAEP/JorgeEspejel_MasterThesis), a genome-scale metabolic model of an organism or community that the file does not name: 10 reactions and 9 genes.
The model file names no subsystems; reactions are grouped by the subsystem or pathway that their identifiers have in BiGG, VMH, KEGG or MetaCyc, so a group may be only a fragment of its pathway.

reaction | equation | compartment | EC | gene rule | PMID
Acetolactate decarboxylase | (S)-2-Acetolactate + H+ => R Acetoin + CO2 | cytosol | 4.1.1.5 | MPMADM_05002 | -
Acetate CoA ligase AMP-forming | Acetate + ATP => Acetyl adenylate + Diphosphate | cytosol | - | MPMADM_03290 | -
Acetyl adenylate CoA ligase AMP-forming | Coenzyme A + Acetyl adenylate <=> Acetyl-CoA + AMP | cytosol | - | MPMADM_03290 | -
N-acetyl-D-mannosamine kinase | N-Acetyl-D-mannosamine + ATP => N-Acetyl-D-mannosamine 6-phosphate + ADP + H+ | cytosol | - | MPMADM_00713 | -
Catechol oxygen 2 3-oxidoreductasedecyclizing | Catechol + O2 => 2-Hydroxymuconate semialdehyde | cytosol | - | MPMADM_01822 | -
Gluconokinase | ATP + D-Gluconate => 6-Phospho-D-gluconate + ADP + H+ | cytosol | - | MPMADM_05038 | -
Aldose 1-epimerase | Alpha D-glucose <=> D-Glucose | cytosol | 5.1.3.3 | MPMADM_03969 | -
Hexokinase (D-fructose:ATP) | ATP + D-Fructose => ADP + D-Fructose 6-phosphate + H+ | cytosol | - | MPMADM_04643 | -
Arabino-3-hexulose-6-P Isomerase | D-Fructose 6-phosphate => Arabino-3-hexulose-6-P | cytosol | - | MPMADM_04893 | -
Ribulose-5-P Synthetase | Arabino-3-hexulose-6-P => Formaldehyde + D-Ribulose 5-phosphate | cytosol | - | MPMADM_04892 | -

Subsystem: Carbohydrate Metabolism